SRR9275493.asm1 (Gibbons-Lab/2021_microbiome_course_data): Reactions with no subsystem
Organism: an organism or community that the file does not name
47 reactions and 28 genes.

1. Aryl alcohol dehydrogenase
   NADH + Phenylacetaldehyde <=> NAD+ + Phenylethyl alcohol  (cytosol)

2. Phosphomethylpyrimidine synthase
   5-amino-1-(5-phospho-D-ribosyl)imidazole + S-Adenosyl-L-methionine => 4-Amino-2-methyl-5-phosphomethylpyrimidine + Carbon monoxide + 5'-Deoxyadenosine + Formate + H+ + L-Methionine  (cytosol)
   Genes: k141_75_80

3. 4-amino-5-hydroxymethyl-2-methylpyrimidine 5-phosphotransferase (ATP)
   4-Amino-2-methyl-5-phosphomethylpyrimidine + ATP => 2-Methyl-4-amino-5-hydroxymethylpyrimidine diphosphate + ADP + H+  (cytosol)

4. Biomass reaction
   0.000223 10-Formyltetrahydrofolate + 0.513689 L-Alanine + 0.000223 S-Adenosyl-L-methionine + 0.295792 L-Arginine + 0.241055 L-Asparagine + 0.241055 L-Aspartate + 54.1248 ATP + 0.005205 Calcium + 0.005205 Chloride + 0.000576 CoA + 0.0001 Co2+ + 0.133508 CTP + 0.000709 Copper + 0.09158 L-Cysteine + 0.026166 DATP + 0.027017 DCTP + 0.027017 DGTP + 0.026166 DTTP + 0.000223 FAD + 0.006715 Fe2+ + 0.007808 Iron (Fe3+) + 0.26316 L-Glutamine + 0.26316 L-Glutamate + 0.612638 Glycine + 0.215096 GTP + 48.6015 H2O + 0.094738 L-Histidine + 0.290529 L-Isoleucine + 0.195193 Potassium + 0.450531 L-Leucine + 0.343161 L-Lysine + 0.153686 L-Methionine + 0.008675 Magnesium + 0.000223 5,10-Methylenetetrahydrofolate + 0.000691 Manganese + 0.0001 Menaquinol 8 + 0.001831 NAD+ + 0.000447 NADP+ + 0.185265 L-Phenylalanine + 0.221055 L-Proline + 0.000223 Pyridoxal 5'-phosphate + 0.000223 Riboflavin C17H20N4O6 + 0.215792 L-Serine + 0.004338 Sulfate + 0.000223 5,6,7,8-Tetrahydrofolate + 0.000223 Thiamine diphosphate + 0.253687 L-Threonine + 0.056843 L-Tryptophan + 0.137896 L-Tyrosine + 0.1 Undecaprenyl-diphospho-N-acetylmuramoyl-(N-acetylglucosamine)-L-ala-D-glu-meso-2,6-diaminopimeloyl-D-ala-D-ala + 0.144104 UTP + 0.423162 L-Valine + 0.000341 Zinc => 53.95 ADP + 53.95 H+ + 53.9457 Phosphate + 0.773903 Diphosphate  (cytosol)

5. Phosphoribosylaminoimidazole carboxylase
   5-amino-1-(5-phospho-D-ribosyl)imidazole + ATP + CO2 + H2O => 5-Carboxyamino-1-(5-phospho-D-ribosyl)imidazole + ADP + 2 H+ + Phosphate  (cytosol)
   Genes: k141_187_136

6. Phosphoribosylaminoimidazole carboxymutase
   5-Carboxyamino-1-(5-phospho-D-ribosyl)imidazole => 5-amino-1-(5-phospho-D-ribosyl)imidazole-4-carboxylate  (cytosol)
   Genes: k141_187_137

7. Alcohol dehydrogenase  forward rxn  ethanol   acetaldehyde
   Ethanol + Pyrroloquinoline-quinone => Acetaldehyde + Reduced pyrroloquinoline-quinone  (periplasm)

8. Anthranilate synthase (NH3)
   Chorismate + Ammonia => Anthranilate + H2O + Pyruvate  (cytosol)
   Genes: k141_208_20 and k141_34_15

9. Pyruvate acetaldehydetransferase (decarboxylating)
   2 H+ + Pyruvate + Thiamine diphosphate => 2-(alpha-Hydroxyethyl)thiamine diphosphate + CO2  (cytosol)
   Genes: k141_162_128 and k141_162_129

10. 2-aceto-2-hydroxybutanoate synthase
   2-(alpha-Hydroxyethyl)thiamine diphosphate + 2-Oxobutanoate => (S)-2-Aceto-2-hydroxybutanoate + H+ + Thiamine diphosphate  (cytosol)
   Genes: k141_162_128 and k141_162_129

11. PDC
   2-(alpha-Hydroxyethyl)thiamine diphosphate <=> Acetaldehyde + Thiamine diphosphate  (cytosol)

12. Acetolactate synthase
   2-(alpha-Hydroxyethyl)thiamine diphosphate + Pyruvate => (S)-2-Acetolactate + H+ + Thiamine diphosphate  (cytosol)
   Genes: k141_162_128 and k141_162_129

13. L-asparaginase
   L-Asparagine + H2O => L-Aspartate + H+ + Ammonia  (cytosol)
   Genes: k141_187_149

14. L-aspartate oxidase (deaminating; oxaloacetate)
   L-Aspartate + H2O + O2 => Hydrogen peroxide + H+ + Ammonia + Oxaloacetate  (cytosol)
   Genes: k141_248_42

15. Creatinine amidohydrolase, EC 3.5.2.10
   Creatinine + H2O => Creatine cytosol  (cytosol)
   Genes: k141_102_23

16. CTP synthase (NH3)
   ATP + Ammonia + UTP => ADP + CTP + H+ + Phosphate  (cytosol)
   Genes: k141_177_96

17. Cysteine lyase (nadph)
   L-Cysteine + H+ + NADPH => L-Alanine + Hydrogen sulfide + NADP+  (cytosol)
   Genes: k141_177_101

18. FGFT
   N2-Formyl-N1-(5-phospho-D-ribosyl)glycinamide + 2 H+ + 5,6,7,8-Tetrahydrofolate => N1-(5-Phospho-D-ribosyl)glycinamide + H2O + 5,10-Methenyltetrahydrofolate  (cytosol)
   Genes: k141_187_110

19. Flavodoxin reductase (NADPH), EC 1.19.1.1
   Flavodoxin (oxidized) - obsolete + H+ + NADPH => Flavodoxin (reduced) - obsolete + NADP+  (cytosol)

20. Aldose 1 epimerase
   D-Galactose <=> Alpha D galactose  (cytosol)

21. Galactokinase
   Alpha D galactose + ATP => ADP + Alpha-D-Galactose 1-phosphate + H+  (cytosol)
   Genes: k141_226_42

22. Glutamine synthetase
   ATP + L-Glutamate + Ammonia => ADP + L-Glutamine + Phosphate  (cytosol)
   Genes: k141_187_83

23. Glutamyl tRNA synthetase
   ATP + L-Glutamate + TRNA (Glu) => AMP + L-Glutamyl-tRNA(Glu) + Diphosphate  (cytosol)
   Genes: k141_173_71

24. Glycine oxidase
   Glycine + H2O + O2 => Glyoxylate + Hydrogen peroxide + H+ + Ammonia  (cytosol)
   Genes: k141_187_62

25. Glutaredoxin reductase, EC 1.8.4.2
   Glutaredoxin (oxidized) + 2 Reduced glutathione => Glutaredoxin (reduced) + Oxidized glutathione  (cytosol)

26. Carboxylic acid dissociation
   H+ + Bicarbonate <=> Carbonic acid  (cytosol)
   Genes: none (spontaneous)

27. Histidinol dehydrogenase
   L-Histidinol + NAD+ => 2 H+ + L-Histidinal + NADH  (cytosol)
   Genes: k141_145_4

28. Histidinal dehydrogenase
   H2O + L-Histidinal + NAD+ => H+ + L-Histidine + NADH  (cytosol)
   Genes: k141_145_4

29. Hydroxymethylbilane synthase
   H2O + 4 Porphobilinogen => 4 H+ + Hydroxymethylbilane + 4 Ammonia  (cytosol)

30. 2C-methyl-D-erythritol 2,4 cyclodiphosphate dehydratase (FRDX)
   2-C-methyl-D-erythritol 2,4-cyclodiphosphate + 2 Reduced ferredoxin + H+ => 2 Oxidized ferredoxin + 1-hydroxy-2-methyl-2-(E)-butenyl 4-diphosphate + H2O  (cytosol)
   Genes: k141_75_64

31. NADH peroxidase, EC 1.11.1.1
   Hydrogen peroxide + H+ + NADH => 2 H2O + NAD+  (cytosol)
   Genes: k141_260_34 or k141_58_25 or (k141_260_34 and k141_260_35)

32. NADH oxidase, EC 1.6.3.1, 1.6.3.3
   H+ + NADH + O2 => Hydrogen peroxide + NAD+  (cytosol)
   Genes: k141_58_25

33. Prenyl transferase
   Farnesyl diphosphate + 4 Isopentenyl diphosphate => All-trans-Heptaprenyl diphosphate + 4 Diphosphate  (cytosol)
   Genes: k141_48_34

34. L-threonine deaminase
   L-Threonine => 2-Oxobutanoate + H+ + Ammonia  (cytosol)
   Genes: k141_112_22

35. Tryptophan synthase
   C'-(3-Indolyl)-glycerol 3-phosphate => Glyceraldehyde 3-phosphate + Indole  (cytosol)
   Genes: k141_175_5 and k141_175_6

36. Tryptophan synthase
   Indole + L-Serine <=> H2O + L-Tryptophan  (cytosol)
   Genes: k141_175_5 and k141_175_6

37. Aromatic amino acid aminotransferase phenylalanine
   Indolepyruvate + L-Phenylalanine <=> Phenylpyruvate + L-Tryptophan  (cytosol)
   Genes: k141_260_21

38. Aromatic amino acid aminotransferase phenylalanine
   4-Methyl-2-oxopentanoate + L-Phenylalanine <=> L-Leucine + Phenylpyruvate  (cytosol)
   Genes: k141_260_21

39. Aromatic amino acid aminotransferase tryptophan
   4-Methyl-2-oxopentanoate + L-Tryptophan <=> Indolepyruvate + L-Leucine  (cytosol)
   Genes: k141_260_21

40. Aromatic amino acid aminotransferase tryptophan
   (S)-3-Methyl-2-oxopentanoate + L-Tryptophan <=> L-Isoleucine + Indolepyruvate  (cytosol)
   Genes: k141_260_21

41. Aromatic amino acid aminotransferase phenylalanine
   (S)-3-Methyl-2-oxopentanoate + L-Phenylalanine <=> L-Isoleucine + Phenylpyruvate  (cytosol)
   Genes: k141_260_21

42. Aromatic amino acid aminotransferase tyrosine
   (S)-3-Methyl-2-oxopentanoate + L-Tyrosine <=> 3-(4-Hydroxyphenyl)pyruvate + L-Isoleucine  (cytosol)
   Genes: k141_260_21

43. Aromatic amino acid aminotransferase tyrosine
   4-Methyl-2-oxopentanoate + L-Tyrosine <=> 3-(4-Hydroxyphenyl)pyruvate + L-Leucine  (cytosol)
   Genes: k141_260_21

44. Aromatic amino acid aminotransferase tyrosine
   Phenylpyruvate + L-Tyrosine <=> 3-(4-Hydroxyphenyl)pyruvate + L-Phenylalanine  (cytosol)
   Genes: k141_260_21

45. Aromatic amino acid aminotransferase tyrosine
   Indolepyruvate + L-Tyrosine <=> 3-(4-Hydroxyphenyl)pyruvate + L-Tryptophan  (cytosol)
   Genes: k141_260_21

46. L-phenylalanine oxidoreductase (decarboxylating)
   O2 + L-Phenylalanine => CO2 + H2O + 2 Phenylacetamide  (cytosol)

47. Amidase
   H2O + 2 Phenylacetamide => H+ + Ammonia + Phenylacetic acid  (cytosol)
   Genes: k141_162_15